One subsystem of Dyadobacter_sp_SG02 (AuReMe/HoloInteract), a genome-scale metabolic model of Dyadobacter sp. SG02: 5 reactions and 6 genes.

reaction | equation | compartment | EC | gene rule | PMID
2-oxoglutarate dehydrogenase complex | 2-oxoglutarate + CoA + NAD+ => succinyl-CoA + CO2 + NADH | cytosol | - | BMW93_RS23715 | -
succinate--CoA ligase subunit alpha | succinate + CoA + ATP <=> succinyl-CoA + ADP + phosphate | cytosol | - | (BMW93_RS09900) or (BMW93_RS08960) | -
class II fumarate hydratase | (S)-malate <=> fumarate + H2O | cytosol | - | BMW93_RS09445 | -
malate dehydrogenase | (S)-malate + NAD+ <=> oxaloacetate + NADH + H+ | cytosol | - | BMW93_RS19860 | -
citrate synthase | acetyl-CoA + H2O + oxaloacetate => citrate + CoA + H+ | cytosol | - | BMW93_RS18995 | -

Genes: BMW93_RS23715, BMW93_RS18995, BMW93_RS09445, BMW93_RS19860, BMW93_RS09900, BMW93_RS08960

Subsystem: TCA cycle III (animals)